One subsystem of SRR9220139.asm1 (Gibbons-Lab/2021_microbiome_course_data), a genome-scale metabolic model of an organism or community that the file does not name: 23 reactions and 28 genes.
The model file names no subsystems; reactions are grouped by the subsystem or pathway that their identifiers have in BiGG, VMH, KEGG or MetaCyc, so a group may be only a fragment of its pathway.

- 4-Aminobutanoate [periplasm] + ATP [cytosol] + H2O [cytosol] => 4-Aminobutanoate [cytosol] + ADP [cytosol] + H+ [cytosol] + Phosphate [cytosol]. GABA transport via ABC system  periplasm, encoded by k141_140_21 and k141_226_20 and k141_4_32.
- L-alanine-L-glutamate [periplasm] + ATP [cytosol] + H2O [cytosol] => L-alanine-L-glutamate [cytosol] + ADP [cytosol] + H+ [cytosol] + Phosphate [cytosol]. L Alaninylglutamate  LalaLglu  transport via ABC system  periplasm, encoded by k141_92_26 and k141_92_28 and k141_92_29 and k141_92_30 and k141_92_31.
- L alaninylhistidine [periplasm] + ATP [cytosol] + H2O [cytosol] => ADP [cytosol] + L alaninylhistidine [cytosol] + H+ [cytosol] + Phosphate [cytosol]. L Alaninylhistidine  Ala His  transport via ABC system  periplasm, encoded by k141_92_26 and k141_92_28 and k141_92_29 and k141_92_30 and k141_92_31.
- L alaninylleucine [periplasm] + ATP [cytosol] + H2O [cytosol] => ADP [cytosol] + L alaninylleucine [cytosol] + H+ [cytosol] + Phosphate [cytosol]. L Alaninylleucine  Ala Leu  transport via ABC system  periplasm, encoded by k141_92_26 and k141_92_28 and k141_92_29 and k141_92_30 and k141_92_31.
- L alaninylthreonine [periplasm] + ATP [cytosol] + H2O [cytosol] => ADP [cytosol] + L alaninylthreonine [cytosol] + H+ [cytosol] + Phosphate [cytosol]. L Alaninylthreonine  Ala thr  transport via ABC system  periplasm, encoded by k141_92_26 and k141_92_28 and k141_92_29 and k141_92_30 and k141_92_31.
- L alaninyltryptophan [periplasm] + ATP [cytosol] + H2O [cytosol] => ADP [cytosol] + L alaninyltryptophan [cytosol] + H+ [cytosol] + Phosphate [cytosol]. L Alaninyltryptophan  Ala Trp  transport via ABC system  periplasm, encoded by k141_92_26 and k141_92_28 and k141_92_29 and k141_92_30 and k141_92_31.
- ATP [cytosol] + L-Carnosine [periplasm] + H2O [cytosol] => ADP [cytosol] + L-Carnosine [cytosol] + H+ [cytosol] + Phosphate [cytosol]. Carnosine transport via ABC system  periplasm, encoded by k141_92_26 and k141_92_28 and k141_92_29 and k141_92_30 and k141_92_31.
- ATP [cytosol] + H2O [cytosol] + D-Ornithine [periplasm] => ADP [cytosol] + H+ [cytosol] + D-Ornithine [cytosol] + Phosphate [cytosol]. D Ornithine transport via ABC system  periplasm, encoded by k141_140_14 and k141_140_16 and k141_153_122 and k141_153_123.
- ATP [cytosol] + H2O [cytosol] + D Valine [periplasm] => ADP [cytosol] + H+ [cytosol] + Phosphate [cytosol] + D Valine [cytosol]. D valine transport via ABC system  periplasm, encoded by k141_218_113 and k141_218_114 and k141_218_115 and k141_218_116 and k141_218_119.
- ATP [cytosol] + L glycinylglutamine [periplasm] + H2O [cytosol] => ADP [cytosol] + L glycinylglutamine [cytosol] + H+ [cytosol] + Phosphate [cytosol]. L Glycinylglutamine  Gly Gln  transport via ABC system  periplasm, encoded by k141_92_26 and k141_92_28 and k141_92_29 and k141_92_30 and k141_92_31.
- ATP [cytosol] + L glycinylglutamate [periplasm] + H2O [cytosol] => ADP [cytosol] + L glycinylglutamate [cytosol] + H+ [cytosol] + Phosphate [cytosol]. L Glycinylglutamate  Gly Glu  transport via ABC system  periplasm, encoded by k141_92_26 and k141_92_28 and k141_92_29 and k141_92_30 and k141_92_31.
- ATP [cytosol] + Glycylglycine [periplasm] + H2O [cytosol] => ADP [cytosol] + Glycylglycine [cytosol] + H+ [cytosol] + Phosphate [cytosol]. L Glycinilglycine  Gly Gly  transport via ABC system  periplasm, encoded by k141_92_26 and k141_92_28 and k141_92_29 and k141_92_30 and k141_92_31.
- ATP [cytosol] + L Glycinylmethionine [periplasm] + H2O [cytosol] => ADP [cytosol] + L Glycinylmethionine [cytosol] + H+ [cytosol] + Phosphate [cytosol]. L Glycinylmethionine  Gly Met  transport via ABC system  periplasm, encoded by k141_92_26 and k141_92_28 and k141_92_29 and k141_92_30 and k141_92_31.
- ATP [cytosol] + Glycylphenylalanine [periplasm] + H2O [cytosol] => ADP [cytosol] + Glycylphenylalanine [cytosol] + H+ [cytosol] + Phosphate [cytosol]. L Glycinilphenylalanin  Gly Phe  transport via ABC system  periplasm, encoded by k141_92_26 and k141_92_28 and k141_92_29 and k141_92_30 and k141_92_31.
- ATP [cytosol] + L glycinylserine [periplasm] + H2O [cytosol] => ADP [cytosol] + L glycinylserine [cytosol] + H+ [cytosol] + Phosphate [cytosol]. L Glycinylserine  Gly Ser  transport via ABC system  periplasm, encoded by k141_92_26 and k141_92_28 and k141_92_29 and k141_92_30 and k141_92_31.
- ATP [cytosol] + H2O [cytosol] + L histidinylglycine [periplasm] => ADP [cytosol] + H+ [cytosol] + L histidinylglycine [cytosol] + Phosphate [cytosol]. L Histidinylglycine  His Gly  transport via ABC system  periplasm, encoded by k141_92_26 and k141_92_28 and k141_92_29 and k141_92_30 and k141_92_31.
- ATP [cytosol] + H2O [cytosol] + L histidinylhistidine [periplasm] => ADP [cytosol] + H+ [cytosol] + L histidinylhistidine [cytosol] + Phosphate [cytosol]. L Histidinylhistidine  His His  transport via ABC system  periplasm, encoded by k141_92_26 and k141_92_28 and k141_92_29 and k141_92_30 and k141_92_31.
- ATP [cytosol] + H2O [cytosol] + Leucylleucine [periplasm] => ADP [cytosol] + H+ [cytosol] + Leucylleucine [cytosol] + Phosphate [cytosol]. L leucylleucine  leuleu  transport via ABC system  periplasm, encoded by k141_92_26 and k141_92_28 and k141_92_29 and k141_92_30 and k141_92_31.
- ATP [cytosol] + H2O [cytosol] + Phenylacetaldehyde [periplasm] => ADP [cytosol] + H+ [cytosol] + Phenylacetaldehyde [cytosol] + Phosphate [cytosol]. Phenylacetaldehyde transport via ABC system  periplasm, encoded by k141_15_6.
- ATP [cytosol] + H2O [cytosol] + Phenethylamine [periplasm] => ADP [cytosol] + H+ [cytosol] + Phenethylamine [cytosol] + Phosphate [cytosol]. Phenyl ethylamine transport via ABC system  periplasm, encoded by k141_15_6.
- ATP [cytosol] + H2O [cytosol] + Siroheme [periplasm] => ADP [cytosol] + H+ [cytosol] + Phosphate [cytosol] + Siroheme [cytosol]. Siroheme transport via ABC system  periplasm to cytosol, encoded by k141_123_10 and k141_123_11 and k141_123_6 and k141_208_8.
- ATP [cytosol] + H2O [cytosol] + Urea [periplasm] => ADP [cytosol] + H+ [cytosol] + Phosphate [cytosol] + Urea [cytosol]. Urea transport via ABC system (periplasm), encoded by k141_218_113 and k141_218_114 and k141_218_116.
- ATP [cytosol] + H2O [cytosol] + Pentanesulfonate [periplasm] => ADP [cytosol] + H+ [cytosol] + Pentanesulfonate [cytosol] + Phosphate [cytosol]. Pentanesulfonate transport via ABC system  periplasm, encoded by (k141_15_25 and k141_15_26 and k141_15_28) or (k141_204_20 and k141_204_21 and k141_204_22).

Subsystem: Transport, ABC system